Path2Models BMID000000140325: Sulfur metabolism
Organism: Ammonifex degensii (strain DSM 10501 / KC4)
9 reactions and 13 genes.
The model assigns no subsystems; reactions are grouped by the KEGG pathway of their KEGG reaction, so a group may be only a fragment of its pathway. Arrows are two-way because the pipeline did not curate directions.

1. O3-acetyl-L-serine:hydrogen-sulfide 2-amino-2-carboxyethyltransferase (MNXR30965_i), EC 2.5.1.47, 2.5.1.49, 2.5.1.65, 4.2.99.8
   acetate + L-cysteine zwitterion <-> O-acetyl-L-serine zwitterion + hydrogen sulfide  (intracellular)
   Genes: Adeg_0162 or MetaCyc_GHG1_165_MONOMER

2. acetyl-CoA:L-serine O-acetyltransferase (MNXR4808_i), EC 2.3.1.30
   CoA + O-acetyl-L-serine zwitterion <-> acetyl-CoA(4-) + L-serine  (intracellular)
   Genes: Adeg_0402 or MetaCyc_GHG1_410_MONOMER

3. hydrogen-sulfide:acceptor oxidoreductase (MNXR56720_i), EC 1.8.99.1
   3 H2O + hydrogen sulfide + an oxidized electron acceptor <-> 6 H(+) + AH2 + HSO(3)(-)  (intracellular)
   Genes: MetaCyc_GHG1_2144_MONOMER

4. Trithionate: (acceptor) oxidoreductase (MNXR56713_i), EC 1.8.99.3
   (O(3)S.S.SO(3))(2-) + H2O + 2 H2O + an oxidized electron acceptor <-> AH2 + 3 HSO(3)(-)  (intracellular)
   Genes: MetaCyc_GHG1_2144_MONOMER or MetaCyc_GHG1_2145_MONOMER or MetaCyc_GHG1_2146_MONOMER

5. AMP,sulfite:acceptor oxidoreductase (adenosine-5'-phosphosulfate-forming) (MNXR60852_i), EC 1.8.99.2
   H(+) + AMP + HSO(3)(-) + FAD <-> adenosine 5'-phosphosulfate + FADH2  (intracellular)
   Genes: Adeg_0924 or Adeg_1080 or Adeg_1081

6. ATP:sulfate adenylyltransferase (MNXR4764_i), EC 2.7.7.4
   H(+) + ATP + sulfate <-> diphosphate(3-) + adenosine 5'-phosphosulfate  (intracellular)
   Genes: Adeg_1712 or MetaCyc_GHG1_700_MONOMER or MetaCyc_GHG1_1755_MONOMER

7. ADP:sulfate adenylyltransferase (MNXR4859_i), EC 2.7.7.5
   H(+) + sulfate + ADP <-> adenosine 5'-phosphosulfate + phosphate  (intracellular)
   Genes: Adeg_1712

8. Adenylylsulfate sulfohydrolase (MNXR5457_i), EC 3.6.2.1
   H2O + adenosine 5'-phosphosulfate <-> 2 H(+) + AMP + sulfate  (intracellular)
   Genes: Adeg_1712

9. ATP:adenylylsulfate 3'-phosphotransferase (MNXR513_i), EC 2.7.1.25
   H(+) + 3'-phosphoadenosine-5'-phosphosulfate + ADP <-> adenosine 5'-phosphosulfate + ATP  (intracellular)
   Genes: MetaCyc_GHG1_1755_MONOMER

Genes: Adeg_1712, MetaCyc_GHG1_700_MONOMER, MetaCyc_GHG1_1755_MONOMER, Adeg_0162, MetaCyc_GHG1_165_MONOMER, Adeg_0402, MetaCyc_GHG1_410_MONOMER, Adeg_0924, Adeg_1080, Adeg_1081, MetaCyc_GHG1_2144_MONOMER, MetaCyc_GHG1_2145_MONOMER, MetaCyc_GHG1_2146_MONOMER